One subsystem of Gut microbiome atlas model msp_0910, a genome-scale metabolic model of Bifidobacterium catenulatum (metagenomic species pangenome msp_0910): 5 reactions.
The model file names no subsystems; reactions are grouped by the subsystem or pathway that their identifiers have in BiGG, VMH, KEGG or MetaCyc, so a group may be only a fragment of its pathway.

reaction | equation | compartment | EC | gene rule | PMID
2-Hydroxybutyrate:NAD+ oxidoreductase | NADH + H+ + 2-Oxobutyrate -> NAD + 2-Hydroxybutyrate | cytosol | 1.1.1.27 | - | -
Propane-1,2-diol:NAD+ oxidoreductase | NADH + H+ + L-Lactaldehyde -> NAD + 1,2-Propanediol | cytosol | 1.1.1.77 | - | -
Acetyl-CoA:formate C-acetyltransferase | CoA + 2-Oxobutyrate -> Formate + Propionyl-CoA | cytosol | 2.3.1.54 | - | -
acetyl-CoA:phosphate acetyltransferase | Phosphate + H+ + Propionyl-CoA <-> CoA + Propionyl phosphate | cytosol | 2.3.1.8 | - | -
ATP:acetate phosphotransferase | ADP + Propionyl phosphate -> ATP + H+ + Propionate | cytosol | 2.7.2.1, 2.7.2.15 | - | -

Subsystem: Propanoate metabolism